The Consensus Genome-Scale Metabolic Model of Yeast (hongzhonglu/digital_cell_course): Transport[c, e]
Organism: Saccharomyces cerevisiae S288C
3 reactions and 1 gene.

1. hydrogen sulfide transport (r_4700)
   hydrogen sulfide [cytoplasm] → hydrogen sulfide [extracellular]
   Genes: SOA1
   Note: Sulfur volatiles curation (PR #296)

2. alkanesulfonate transport (r_4704)
   alkanesulfonate [extracellular] → alkanesulfonate [cytoplasm]
   Genes: SOA1
   Note: Sulfur volatiles curation (PR #296)

3. taurocholate transport (r_4705)
   taurocholate [extracellular] → taurocholate [cytoplasm]
   Genes: SOA1
   Note: Sulfur volatiles curation (PR #296)